Path2Models BMID000000140366: Zeatin biosynthesis
Organism: Shewanella amazonensis (strain ATCC BAA-1098 / SB2B)
1 reaction and 1 gene.
The model assigns no subsystems; reactions are grouped by the KEGG pathway of their KEGG reaction, so a group may be only a fragment of its pathway. Arrows are two-way because the pipeline did not curate directions.

1. delta2-isopentenyl-diphosphate:tRNA isopentenyltransferase, EC 2.5.1.75, 2.5.1.8
   Dimethylallyl diphosphate + polynucleotide <-> diphosphate(3-) + tRNA containing 6-isopentenyladenosine  (intracellular)
   Genes: Sama_3026
   KEGG R01122